1267000.5 (emmamglass/Bacterial_Pathogens_GENRE_Database): Glycerophospholipid metabolism
Organism: Metamycoplasma hominis ATCC 27545
5 reactions and 3 genes.
The model file names no subsystems; reactions are grouped by the subsystem or pathway that their identifiers have in BiGG, VMH, KEGG or MetaCyc, so a group may be only a fragment of its pathway.
Gene identifiers with a prefix, such as mho:MHO_4620, appear to be sequence matches in KEGG and can belong to other species.

1. CTP:phosphatidate cytidyltransferase (rxn06043_c), EC 2.7.7.41
   CTP + 1,2-diacyl-sn-glycerol 3-phosphate <-> CDP-diacylglycerol + PPi  (cytosol)
   Genes: mho:MHO_4620

2. CDPdiacylglycerol:sn-glycerol-3-phosphate 3-phosphatidyltransferase (rxn06045_c), EC 2.7.8.5
   Glycerol-3-phosphate + CDP-diacylglycerol <-> Phosphatidylglycerophosphate + CMP + H+  (cytosol)
   Genes: mhom:MLBD4_01165

3. 1.1.1.8-RXN (rxn37873_c), EC 1.1.1.94
   NAD + Glycerol-3-phosphate <-> NADH + H+ + Glycerone-phosphate  (cytosol)
   Genes: mhom:MLBD4_00955

4. Glycerol-3-Phosphate Dehydrogenase (Nad(P)+)-(Nadp) (rxn31786_c), EC 1.1.1.94
   NADP + Glycerol-3-phosphate <-> NADPH + H+ + Glycerone-phosphate  (cytosol)
   Genes: mhom:MLBD4_00955

5. 2,3-bis-(O-phytanyl)-sn-glycerol 1-phosphate:acceptor oxidoreductase (rxn40163_c), EC 1.3.99.34
   (2S)-2,3-bis{[(3R,7R,11R)-3,7,11,15-tetramethylhexadecyl]oxy}propyl phosphate + A <-> 2,3-Bis-O-(geranylgeranyl)glycerol 1-phosphate + AH2  (cytosol)